Lactobacillus plantarum strain 10CH (Tjmoutinho/Lactobacillus): Exchange and demand reactions
Organism: Lactiplantibacillus plantarum
102 reactions.

Boundary reactions, extracellular, both ways: H+; L-methionine R-oxide; Pb; Glycine; L-alanylglycine; ala-L-Thr-L; ala-L-glu-L; Salicin; Cd2+; GLUM; D-Fructose; Glycerol-3-phosphate; H2O; L-Glutamate; Na+; Cu2+; L-Arabinose; D-Mannitol; Cys-Gly; GLCN; NH3; Fe2+; Maltose; Glycerol; Gly-Met; Phosphate; L-Methionine; Choline sulfate; Zn2+; Choline; ala-L-asp-L; Sucrose; Dulcose; Gly-Phe; D-Serine; L-Serine; Xylose; Ferrichrome; D-Methionine; N-Acetyl-D-glucosamine; Butyro-betaine; Gly-Cys; Ursin; XAN; Gly-Gln; Allantoin; Riboflavin; Sorbitol; D-Alanine; Galactose; L-Malate; 2-Oxoglutarate; Cytosine; Mg; D-Mannose; Thiamin; L-Lactate; L-Lysine; BET; Gly-Tyr; fe3; Mn2+; Co2+; ARSENOBETAINE; L-Methionine S-oxide; Hg2+; Ala-Leu; gly-asp-L; D-Glucose; TRHL; D-Ribose; HYXN; crotonobetaine; gly-pro-L; Gly-Leu; BIOT; O2; gly-glu-L; Ala-Gln; Uracil; L-Glutamine; met-L-ala-L; gly-asn-L; K+; Ala-His; CELB; L-Inositol; CO2; L-Valine; Lanosterol; Nicotinamide ribonucleotide; PAN; Menaquinone 7; Ca2+; Sulfate; Spermidine; Folate; Cl-; Heme; L-Isoleucine; ocdca.

Boundary reactions, cytosol, both ways: Biomass.